Nicotinate and nicotinamide metabolism in Candidatus Methanomassiliicoccus intestinalis (metagenomic species pangenome msp_0896)
Subsystem of Gut microbiome atlas model msp_0896, a genome-scale metabolic model of Candidatus Methanomassiliicoccus intestinalis (metagenomic species pangenome msp_0896). It holds 19 reactions.
The model file names no subsystems; reactions are grouped by the subsystem or pathway that their identifiers have in BiGG, VMH, KEGG or MetaCyc, so a group may be only a fragment of its pathway.

reaction | equation | compartment | EC | gene rule | PMID
rxn00077: ATP:NAD+ 2'-phosphotransferase | ATP + NAD → NADP + ADP | cytosol | 2.7.1.23 | - | -
rxn00105: ATP:nicotinamide-nucleotide adenylyltransferase | ATP + Nicotinamide ribonucleotide ⇌ NAD + PPi | cytosol | 2.7.7.1, 2.7.7.18 | - | -
rxn00338: L-aspartate oxidase | O2 + L-Aspartate → H2O2 + H+ + Iminoaspartate | cytosol | 1.4.3.16 | - | -
rxn02988: quinolinate synthase | Glycerone-phosphate + Iminoaspartate → 2 H2O + Phosphate + H+ + Quinolinate | cytosol | 2.5.1.72 | - | -
rxn02402: Nicotinate-nucleotide:pyrophosphate phosphoribosyltransferase | CO2 + PPi + Nicotinate ribonucleotide ⇌ 2 H+ + PRPP + Quinolinate | cytosol | 2.4.2.19 | - | -
rxn01265: Nicotinate D-ribonucleotide:pyrophosphate phosphoribosyltransferase | PPi + Nicotinate ribonucleotide ⇌ H+ + PRPP + Niacin | cytosol | 2.4.2.11 | - | -
rxn01647: Nicotinate D-ribonucleoside:orthophosphate ribosyltransferase | Phosphate + Nicotinate D-ribonucleoside ⇌ Niacin + Ribose 1-phosphate | cytosol | 2.4.2.1 | - | -
rxn01646: N-Ribosylnicotinamide:orthophosphate ribosyltransferase | Phosphate + N-Ribosylnicotinamide ⇌ Nicotinamide + Ribose 1-phosphate | cytosol | 2.4.2.1 | - | -
rxn00938: Nicotinamide amidohydrolase | H2O + Nicotinamide → NH3 + Niacin | cytosol | 3.5.1.19 | - | -
rxn01261: nicotinate:NADP+ 6-oxidoreductase (hydroxylating) | NADPH + H+ + 6-Hydroxynicotinate → H2O + NADP + Niacin | cytosol | 1.17.1.5 | - | -
rxn01669: Nicotinamide-D-ribonucleotide amidohydrolase | H2O + Nicotinamide ribonucleotide → NH3 + Nicotinate ribonucleotide | cytosol | 3.5.1.42 | - | -
rxn02155: ATP:nicotinamide-nucleotide adenylyltransferase | ATP + Nicotinate ribonucleotide ⇌ PPi + Deamido-NAD | cytosol | 2.7.7.1, 2.7.7.18 | - | -
rxn00138: Deamino-NAD+:ammonia ligase (AMP-forming) | ATP + NH3 + Deamido-NAD → NAD + PPi + AMP | cytosol | 6.3.1.5 | - | -
rxn00190: Deamido-NAD+:L-glutamine amido-ligase (AMP-forming) | H2O + ATP + L-Glutamine + Deamido-NAD → NAD + PPi + AMP + L-Glutamate | cytosol | 6.3.5.1 | - | -
rxn02400: Nicotinate D-ribonucleotide phosphohydrolase | H2O + Nicotinate ribonucleotide → Phosphate + H+ + Nicotinate D-ribonucleoside | cytosol | 3.1.3.5 | - | -
rxn01670: Nicotinamide ribonucleotide phosphohydrolase | H2O + Nicotinamide ribonucleotide → Phosphate + H+ + N-Ribosylnicotinamide | cytosol | 3.1.3.5 | - | -
rxn00942: N-Ribosylnicotinamide ribohydrolase | H2O + N-Ribosylnicotinamide → H+ + D-Ribose + Nicotinamide | cytosol | 3.2.2.1 | - | -
rxn05117: L-aspartate:NADP+ oxidoreductase (deaminating) | NADP + L-Aspartate → NADPH + 2 H+ + Iminoaspartate | cytosol | 1.4.1.21 | - | -
rxn05119: L-aspartate:NAD+ oxidoreductase (deaminating) | NAD + L-Aspartate → NADH + 2 H+ + Iminoaspartate | cytosol | 1.4.1.21 | - | -